Pathway: Cyanoamino acid metabolism - Ureaplasma parvum serovar 3 SV3F4
KEGG pathway upr00460
Organism: Ureaplasma parvum serovar 3 SV3F4 (Prokaryotes > Bacteria > Mycoplasmatota > Ureaplasma)
Genes are placed on KEGG's reference pathway by orthology. The organism may not use every step.
Only part of this genome's gene assignments is listed here.
Class: Metabolism > Metabolism of other amino acids

Reactions
L-Aspartate => L-Asparagine. ATP + L-Aspartate + Ammonia <=> AMP + Diphosphate + L-Asparagine (R00483, EC 6.3.1.1). Catalysed by aspartate--ammonia ligase: UP3_c0371.
